Valine, leucine and isoleucine degradation in Ligilactobacillus salivarius SMXD51
Subsystem of Lactobacillus salivarius SMXD51 (Tjmoutinho/Lactobacillus), a genome-scale metabolic model of Ligilactobacillus salivarius SMXD51. It holds 6 reactions and 2 genes.
The model file names no subsystems; reactions are grouped by the subsystem or pathway that their identifiers have in BiGG, VMH, KEGG or MetaCyc, so a group may be only a fragment of its pathway.

1. (2S,3S)-3-hydroxy-2-methylbutanoyl-CoA:NAD+ oxidoreductase (rxn02933_c), EC 1.1.1.178, 1.1.1.35
   NAD + 2-methyl-3-hydroxy-butyryl-CoA <=> NADH + H+ + 2-Methylacetoacetyl-CoA  (cytosol)
   Genes: 1108963_._3_._peg_._901 or 1108963_._3_._peg_._901

2. L-Isoleucine:2-oxoglutarate aminotransferase (rxn01575_c), EC 2.6.1.42
   2-Oxoglutarate + L-Isoleucine <=> L-Glutamate + 3MOP  (cytosol)
   Genes: 1108963_._3_._peg_._832

3. L-Valine:2-oxoglutarate aminotransferase (rxn00903_c), EC 2.6.1.42, 2.6.1.6
   2-Oxoglutarate + L-Valine <=> L-Glutamate + 3-Methyl-2-oxobutanoate  (cytosol)
   Genes: 1108963_._3_._peg_._832

4. L-Leucine:2-oxoglutarate aminotransferase (rxn00806_c), EC 2.6.1.42, 2.6.1.6, 2.6.1.67
   2-Oxoglutarate + L-Leucine <=> L-Glutamate + 4MOP  (cytosol)
   Genes: 1108963_._3_._peg_._832

5. (2S,3S)-3-Hydroxy-2-methylbutanoyl-CoA hydro-liase (rxn02934_c), EC 4.2.1.17
   2-methyl-3-hydroxy-butyryl-CoA => H2O + Tiglyl-CoA  (cytosol)

6. acetyl-CoA:propanoyl-CoA 2-C-acetyltransferase (rxn00676_c), EC 2.3.1.16, 2.3.1.9
   Acetyl-CoA + Propionyl-CoA => CoA + 2-Methylacetoacetyl-CoA  (cytosol)

Genes: 1108963_._3_._peg_._901, 1108963_._3_._peg_._832